adenosylcobinamide-GDP biosynthesis from cobyrinate a,c-diamide in an organism or community that the file does not name
Subsystem of BL7 (wtscott31/megasphaera-mjr8396c-gem), a genome-scale metabolic model of an organism or community that the file does not name. It holds 3 reactions and 2 genes.

reaction | equation | compartment | EC | gene rule | PMID
rxn03540_c0: adenosylcobyric acid synthase (glutamine-hydrolysing) | 4 H2O + 4 ATP + 4 L-Glutamine + Adenosyl cobyrinate diamide => 4 Phosphate + 4 H+ + 4 ADP + 4 L-Glutamate + Adenosylcobyric acid | cytosol | 6.3.5.10 | APHX01000024_1_6 | -
rxn04384_c0: adenosylcobyric acid:(R)-1-aminopropan-2-yl phosphate ligase | ATP + Adenosylcobyric acid + (R)-1-Aminopropan-2-yl phosphate => Phosphate + H+ + ADP + Adenosyl cobinamide phosphate | cytosol | 6.3.1.10 | APHX01000024_1_5 | -
rxn05054_c0: adenosylcobyric acid:(R)-1-aminopropan-2-ol ligase (ADP-forming) | ATP + 1-Aminopropan-2-ol + Adenosylcobyric acid => Phosphate + H+ + ADP + Adenosyl cobinamide | cytosol | 6.3.1.10 | APHX01000024_1_5 | -

Genes: APHX01000024_1_6, APHX01000024_1_5